Lactobacillus plantarum strain Nizo3893 (Tjmoutinho/Lactobacillus): Geraniol degradation
Organism: Lactiplantibacillus plantarum
3 reactions and 1 gene.
The model file names no subsystems; reactions are grouped by the subsystem or pathway that their identifiers have in BiGG, VMH, KEGG or MetaCyc, so a group may be only a fragment of its pathway.

- H2O + NAD + Geranial ⇌ NADH + 2 H+ + Geranic acid in the cytosol. rxn07875 (EC 1.2.1.-, 1.2.1.86), encoded by 1590_._224_._peg_._805.
- H2O + NAD + (R)-(+)-Citronellal ⇌ NADH + 2 H+ + Citronellate in the cytosol. rxn07876 (EC 1.2.1.-), encoded by 1590_._224_._peg_._805.
- H2O + NAD + (S)-(-)-Citronellal ⇌ NADH + 2 H+ + Citronellate in the cytosol. rxn07885 (EC 1.2.1.-), encoded by 1590_._224_._peg_._805.